Folate biosynthesis in an organism or community that the file does not name
Subsystem of SRR9220693.asm1 (Gibbons-Lab/2021_microbiome_course_data), a genome-scale metabolic model of an organism or community that the file does not name. It holds 5 reactions and 3 genes.
The model file names no subsystems; reactions are grouped by the subsystem or pathway that their identifiers have in BiGG, VMH, KEGG or MetaCyc, so a group may be only a fragment of its pathway.

1. Dihydrofolate:NAD+ oxidoreductase, EC 1.5.1.3
   Folate + H+ + NADH => 7,8-Dihydrofolate + NAD+  (cytosol)
   Genes: k141_25_47

2. Dihydroneopterin aldolase
   Dihydroneopterin => 2 Amino 4 hydroxy 6 hydroxymethyl 7 8 dihydropteridine + Glycolaldehyde  (cytosol)
   Genes: k141_25_23

3. Dihydropteroate synthase
   2 Amino 4 hydroxy 6 hydroxymethyl 7 8 dihydropteridine + 4-Aminobenzoate => Dihydropteroate + H2O  (cytosol)
   Genes: k141_25_24

4. 5,6,7,8-Tetrahydrofolate:NAD+ oxidoreductase, EC 1.5.1.3
   Folate + 2 H+ + 2 NADH => 2 NAD+ + 5,6,7,8-Tetrahydrofolate  (cytosol)
   Genes: k141_25_47

5. 5,6,7,8-Tetrahydrofolate:NADP+ oxidoreductase, EC 1.5.1.3
   Folate + 2 H+ + 2 NADPH => 2 NADP+ + 5,6,7,8-Tetrahydrofolate  (cytosol)
   Genes: k141_25_47